Tryptophan metabolism in Burkholderia cenocepacia AU 1054
Subsystem of AGORA2 Burkholderia cenocepacia AU 1054, a genome-scale metabolic model of Burkholderia cenocepacia AU 1054, version 2.01. It holds 21 reactions and 57 genes.

1. 5-Hydroxy-L-Tryptophan Decarboxy-Lyase, EC 4.1.1.28
   5-hydroxy-L-tryptophan + H+ => CO2 + Serotonin  (cytosol)
   Genes: BCEN_RS09020 or WP_011694359.1
   MetaNetX MNXR95078

2. 5-Hydroxyindoleacetaldehyde:Oxygen Oxidoreductase, EC 1.2.3.1
   (5-hydroxyindol-3-yl)acetaldehyde + H2O + O2 => 5-Hydroxyindoleacetate + Hydrogen peroxide + H+  (cytosol)
   Genes: WP_011549038.1 or WP_011547678.1 or WP_011547309.1
   MetaNetX MNXR95080

3. 5-Hydroxykynurenamine Decarboxy-Lyase, EC 4.1.1.28
   5-hydroxykynurenine + H+ => 5-Hydroxykynurenamine + CO2  (cytosol)
   Genes: WP_011694359.1 or BCEN_RS09020
   MetaNetX MNXR279

4. Acetyl Coenzyme A C-Acetyltransferase, EC 2.3.1.9
   2 Acetyl-CoA <=> Acetoacetyl-CoA + CoA  (cytosol)
   Genes: (BCEN_RS31110 or BCEN_RS10485 or WP_006481441.1 or BCEN_RS07685 or BCEN_RS30540 or BCEN_RS07920 or BCEN_RS10740) or (BCEN_RS31110 or BCEN_RS10740 or BCEN_RS07920 or BLS50_RS15430 or BCEN_RS07685 or BCEN_RS14950 or WP_011546223.1 or BCEN_RS10485 or WP_011546524.1 or WP_011546836.1 or BCEN_RS23425 or WP_011549703.1 or WP_011545792.1 or BLS50_RS10985)
   Rhea 21039; KEGG R00238; MetaNetX MNXR95194

5. anthranilate synthase, EC 4.1.3.27
   chorismate + L-glutamine => anthranilate + L-glutamate + H+ + Pyruvate  (cytosol)
   Genes: 331271.8.2697_1.peg
   MetaNetX MNXR32743

6. anthranilate phosphoribosyltransferase, EC 2.4.2.18
   anthranilate + 5-Phospho-alpha-D-ribose 1-diphosphate => Diphosphate + N-(5-Phospho-D-ribosyl)anthranilate  (cytosol)
   Genes: 331271.8.2699_5.peg
   MetaNetX MNXR68365

7. phosphoribosylanthranilate isomerase, EC 5.3.1.24
   N-(5-Phospho-D-ribosyl)anthranilate <=> 1-(2-Carboxyphenylamino)-1-deoxy-D-ribulose 5-phosphate  (cytosol)
   Genes: 331271.8.4596_6.peg
   MetaNetX MNXR4422

8. indole-3-glycerol-phosphate synthase, EC 4.1.1.48
   1-(2-Carboxyphenylamino)-1-deoxy-D-ribulose 5-phosphate + H+ => C-(3-Indolyl)-glycerol 3-phosphate + CO2 + H2O  (cytosol)
   Genes: 331271.8.2700_9.peg
   MetaNetX MNXR3091

9. tryptophan synthase (indoleglycerol phosphate), EC 4.2.1.20
   C-(3-Indolyl)-glycerol 3-phosphate + L-serine => Glyceraldehyde 3-phosphate + H2O + L-tryptophan  (cytosol)
   Genes: 331271.8.4593_10.peg or 331271.8.4595_11.peg
   MetaNetX MNXR7565

10. (1S,2R)-1-C-(indol-3-yl)glycerol 3-phosphate, EC 4.2.1.20
   C-(3-Indolyl)-glycerol 3-phosphate <=> Glyceraldehyde 3-phosphate + Indole  (cytosol)
   Genes: (BCEN_RS21865 and BCEN_RS21875) or BCEN_RS13590
   MetaNetX MNXR9546

11. tryptophan synthase (indole), EC 4.2.1.122, 4.2.1.20
   Indole + L-serine => H2O + L-tryptophan  (cytosol)
   Genes: (BCEN_RS21875 and BCEN_RS21865) or BCEN_RS13590

12. L-Tryptophan Decarboxy-Lyase, EC 4.1.1.28
   H+ + L-tryptophan => CO2 + Tryptamine  (cytosol)
   Genes: BCEN_RS23900 or (WP_011694359.1 or BCEN_RS09020)
   Rhea 30342; KEGG R00685; MetaNetX MNXR101250

13. L-Tryptophan:Oxygen 2, 3-Oxidoreductase (Decyclizing), EC 1.13.11.11, 1.13.11.52
   O2 + L-tryptophan => N-formyl-L-kynurenine  (cytosol)
   Genes: (BCEN_RS09790 or WP_011546068.1) or (WP_011546068.1 or BCEN_RS09790)
   KEGG R00678; MetaNetX MNXR104944

14. N-Formyl-L-Kynurenine Amidohydrolase, EC 3.5.1.9
   N-formyl-L-kynurenine + H2O => L-kynurenine + Formate + H+  (cytosol)
   Genes: (BCEN_RS09780 or BCEN_RS30640) or kynB
   Rhea 13012; KEGG R01959; MetaNetX MNXR99596

15. anthranilate synthase 2, EC 4.1.3.27
   chorismate + Ammonium => anthranilate + H2O + H+ + Pyruvate  (cytosol)
   Genes: (BCEN_RS12825 and BCEN_RS12820) or (prpB or BCEN_RS26385)
   MetaNetX MNXR81688

16. 5-(2-Formylethyl)-4,6-dihydroxypicolinate: NADP+ Oxidoreductase
   5-(beta-Formylethyl)-4,6-dihydroxypicolinate + H2O + NADP+ <=> 5-(beta-Carboxyethyl)-4,6-dihydroxypicolinate + 2 H+ + NADPH  (cytosol)
   Genes: asd or BCEN_RS21900

17. 5-(2-Formylethyl)-4,6-dihydroxypicolinate: NAD+ Oxidoreductase
   5-(beta-Formylethyl)-4,6-dihydroxypicolinate + H2O + NAD+ <=> 5-(beta-Carboxyethyl)-4,6-dihydroxypicolinate + 2 H+ + NADH  (cytosol)
   Genes: asd or BCEN_RS21900

18. 3-Hydroxy-L-glutamate 1-carboxy-lyase
   3-Hydroxy-L-glutamate + H+ <=> 4-Amino-3-hydroxybutanoate + CO2  (cytosol)
   Genes: BCEN_RS18795

19. 5-Hydroxykynurenine:2-oxoglutarate aminotransferase
   2-Oxocarboxylate + 5-hydroxykynurenine <=> 4-(2-Amino-5-hydroxyphenyl)-2,4-dioxobutanoate + Amino acid + H+  (cytosol)
   Genes: WP_011546002.1

20. 3-Hydroxy-L-Kynurenine Hydrolase, EC 3.7.1.3
   H2O + 3-hydroxy-L-kynurenine => 3-hydroxyanthranilate + L-alanine  (cytosol)
   Genes: WP_011546067.1 or BCEN_RS09785
   Rhea 25146; KEGG R02668; MetaNetX MNXR100656

21. Catalase, EC 1.11.1.6
   2 3-hydroxyanthranilate + 4 O2 => Cinnavalininate + 2 Hydrogen peroxide + 4 H+ + 2 superoxide  (cytosol)
   Genes: WP_011545771.1 or BCEN_RS07810 or WP_011548133.1 or BCEN_RS06655 or BCEN_RS24665 or BCEN_RS01205 or WP_011548599.1 or WP_011544489.1 or BCEN_RS00290 or BCEN_RS15820 or BCEN_RS22175
   KEGG R02670

Genes: BCEN_RS09020, WP_011694359.1, WP_011549038.1, WP_011547678.1, WP_011547309.1, BCEN_RS31110, BCEN_RS10485, WP_006481441.1, BCEN_RS07685, BCEN_RS30540, BCEN_RS07920, BCEN_RS10740, BLS50_RS15430, BCEN_RS14950, WP_011546223.1, WP_011546524.1, WP_011546836.1, BCEN_RS23425, WP_011549703.1, WP_011545792.1, BLS50_RS10985, 331271.8.2699_5.peg, 331271.8.2697_1.peg, BCEN_RS12825, BCEN_RS12820, prpB, BCEN_RS26385, asd, BCEN_RS21900, BCEN_RS09780, BCEN_RS30640, kynB, BCEN_RS18795, WP_011546002.1, WP_011546067.1, BCEN_RS09785, WP_011545771.1, BCEN_RS07810, WP_011548133.1, BCEN_RS06655, BCEN_RS24665, BCEN_RS01205, WP_011548599.1, WP_011544489.1, BCEN_RS00290, BCEN_RS15820, BCEN_RS22175, 331271.8.2700_9.peg, BCEN_RS23900, 331271.8.4596_6.peg, BCEN_RS09790, WP_011546068.1, 331271.8.4593_10.peg, 331271.8.4595_11.peg, BCEN_RS21875, BCEN_RS21865, BCEN_RS13590